AGORA2 Acinetobacter baumannii 6014059: Phenylalanine metabolism
Organism: Acinetobacter baumannii 6014059
18 reactions and 19 genes.

1. 3-deoxy-D-arabino-heptulosonate 7-phosphate synthetase (DDPA), EC 4.1.2.15
   D-Erythrose 4-phosphate + Water + Phosphoenolpyruvate → 2-Dehydro-3-deoxy-D-arabino-heptonate 7-phosphate + hydrogenphosphate  (cytosol)
   Genes: unknown gene and (Acinetobacter_baumannii_6014059__.RAST.CDS.990 or Acinetobacter_baumannii_6014059__.RAST.CDS.1938) and unknown gene

2. 3-dehydroquinate synthase (DHQS), EC 4.2.3.4
   2-Dehydro-3-deoxy-D-arabino-heptonate 7-phosphate → 3-Dehydroquinate + hydrogenphosphate  (cytosol)
   Genes: Acinetobacter_baumannii_6014059__.RAST.CDS.1299

3. 3-dehydroquinate dehydratase, irreversible (DHQTi), EC 4.2.1.10
   3-Dehydroquinate → 3-Dehydroshikimate + Water  (cytosol)
   Genes: Acinetobacter_baumannii_6014059__.RAST.CDS.3037 or Acinetobacter_baumannii_6014059__.RAST.CDS.1464

4. 3-Dehydroshikimate hydro-lyase (DHSKDH), EC 4.2.1.118
   3-Dehydroshikimate → Protocatechuate + Water  (cytosol)
   Genes: Acinetobacter_baumannii_6014059__.RAST.CDS.3036

5. shikimate dehydrogenase (SHK3Dr), EC 1.1.1.25
   3-Dehydroshikimate + proton + Nicotinamide adenine dinucleotide phosphate - reduced ⇌ Nicotinamide adenine dinucleotide phosphate + Shikimate  (cytosol)
   Genes: Acinetobacter_baumannii_6014059__.RAST.CDS.3431

6. shikimate kinase (SHKK), EC 2.7.1.71
   ATP + Shikimate → ADP + proton + Shikimate 5-phosphate  (cytosol)
   Genes: Acinetobacter_baumannii_6014059__.RAST.CDS.1298

7. 3-phosphoshikimate 1-carboxyvinyltransferase (PSCVT), EC 2.5.1.19
   Phosphoenolpyruvate + Shikimate 5-phosphate ⇌ 5-O-(1-Carboxyvinyl)-3-phosphoshikimate + hydrogenphosphate  (cytosol)
   Genes: Acinetobacter_baumannii_6014059__.RAST.CDS.2548

8. chorismate synthase (CHORS), EC 4.2.3.5
   5-O-(1-Carboxyvinyl)-3-phosphoshikimate → chorismate + hydrogenphosphate  (cytosol)
   Genes: Acinetobacter_baumannii_6014059__.RAST.CDS.1977

9. chorismate mutase (CHORM), EC 5.4.99.5
   chorismate → Prephenate  (cytosol)
   Genes: Acinetobacter_baumannii_6014059__.RAST.CDS.2751

10. L-arogenate:2-oxoglutarate aminotransferase (LARGNAT), EC 2.6.1.57
   L-Arogenate + Oxaloacetate ⇌ L-aspartate + Prephenate  (cytosol)
   Genes: Acinetobacter_baumannii_6014059__.RAST.CDS.2905

11. prephenate dehydratase (PPNDH), EC 4.2.1.51
   proton + Prephenate → Carbon dioxide + Water + keto-phenylpyruvate  (cytosol)
   Genes: Acinetobacter_baumannii_6014059__.RAST.CDS.2549

12. Phenylalanine Transaminase (PHETA1), EC 2.6.1.1, 2.6.1.42, 2.6.1.5, 2.6.1.57, 2.6.1.58, 2.6.1.9
   2-Oxoglutarate + L-phenylalanine ⇌ L-glutamate + keto-phenylpyruvate  (cytosol)
   Genes: Acinetobacter_baumannii_6014059__.RAST.CDS.2905 or (unknown gene and Acinetobacter_baumannii_6014059__.RAST.CDS.806)

13. Phenylpyruvate:Oxygen Oxidoreductase (Hydroxylating, Decarboxylating) (PPOR), EC 1.13.11.27
   O2 + keto-phenylpyruvate → 2-Hydroxyphenylacetate + Carbon dioxide  (cytosol)
   Genes: Acinetobacter_baumannii_6014059__.RAST.CDS.904

14. Quinate:pyrroloquinoline-quinone 5-oxidoreductase (QUIDH), EC 1.1.99.25
   Pyrroloquinoline-quinone + Quinate → 3-Dehydroquinate + Reduced pyrroloquinoline-quinone  (cytosol)
   Genes: Acinetobacter_baumannii_6014059__.RAST.CDS.3034 or Acinetobacter_baumannii_6014059__.RAST.CDS.1621

15. Phenylacetaldehyde:NAD+ Oxidoreductase Phenylalanine Metabolism Styrene Degradation (r0545), EC 1.2.1.5
   Water + Nicotinamide adenine dinucleotide + phenylacetaldehyde → 2 proton + Nicotinamide adenine dinucleotide - reduced + phenylacetate  (cytosol)
   Genes: Acinetobacter_baumannii_6014059__.RAST.CDS.3008

16. Phenylacetate Coenzyme A Ligase (PACCOAL), EC 6.2.1.30
   ATP + Coenzyme A + phenylacetate → AMP + phenylacetyl-CoA(4-) + Diphosphate  (cytosol)
   Genes: Acinetobacter_baumannii_6014059__.RAST.CDS.493

17. predicted multicomponent oxygenase/reductase subunit for phenylacetic acid degradation (PHACOAO), EC 1.14.13.149
   Water + O2 + phenylacetyl-CoA(4-) → cis-dihydrodiol derivative of phenylacetyl-CoA  (cytosol)

18. Beta-ketoadipyl-CoA thiolase (KACOAT2), EC 2.3.1.16
   Coenzyme A + cis-dihydrodiol derivative of phenylacetyl-CoA + Water → Acetyl-CoA + 3-hydroxyadipyl-CoA  (cytosol)